One subsystem of EC_HMR (SysBioChalmers/EnzymeConstrained_humanModels), a genome-scale metabolic model of Homo sapiens: 15 reactions.
The model file names no subsystems; reactions are grouped by the subsystem or pathway that their identifiers have in BiGG, VMH, KEGG or MetaCyc, so a group may be only a fragment of its pathway.

- dehydrodolichol-diphosphate => dolichyl-diphosphate in the cytosol. HMR 7255, no gene assigned.
- dehydrodolichol-diphosphate + H2O => dehydrodolichol-phosphate + Pi in the cytosol. HMR_7258, no gene assigned.
- dehydrodolichol-phosphate + H2O => dehydrodolichol + Pi in the cytosol. HMR_7259, no gene assigned.
- dehydrodolichol + H+ + NADPH => dolichol + NADP+ in the cytosol. HMR_7260, no gene assigned.
- (alpha-D-Glucosyl)-(alpha-D-mannosyl)8-beta-D-mannosyl-diacetylchitobiosyl-L-asparagine (protein) + H2O => glucosyl-(alpha-D-mannosyl)7-beta-D-mannosyl-diacetylchitobiosyl-L-asparagine, isoform C (protein) + mannose in the endoplasmic reticulum. HMR_7288, no gene assigned.
- (alpha-D-Glucosyl)-(alpha-D-mannosyl)8-beta-D-mannosyl-diacetylchitobiosyl-L-asparagine (protein) + H2O => (alpha-D-mannosyl)8-beta-D-mannosyl-diacetylchitobiosyl-L-asparagine (protein) + glucose in the endoplasmic reticulum. HMR_7290, no gene assigned.
- glucosyl-(alpha-D-mannosyl)7-beta-D-mannosyl-diacetylchitobiosyl-L-asparagine, isoform B (protein) + H2O => glucosyl-(alpha-D-mannosyl)6-beta-D-mannosyl-diacetylchitobiosyl-L-asparagine (protein) + mannose in the endoplasmic reticulum. HMR_7292, no gene assigned.
- (alpha-D-Glucosyl)3-(alpha-D-mannosyl)8-beta-D-mannosyl-diacetylchitobiosyl-L-asparagine (protein) + 4 H2O => (alpha-D-mannosyl)7-beta-D-mannosyl-diacetylchitobiosyl-L-asparagine, isoform A (protein) + 3 glucose + mannose in the Golgi apparatus. HMR_7301, no gene assigned.
- (alpha-D-Glucosyl)2-(alpha-D-mannosyl)8-beta-D-mannosyl-diacetylchitobiosyl-L-asparagine (protein) + 3 H2O => (alpha-D-mannosyl)7-beta-D-mannosyl-diacetylchitobiosyl-L-asparagine, isoform A (protein) + 2 glucose + mannose in the Golgi apparatus. HMR_7302, no gene assigned.
- (alpha-D-Glucosyl)-(alpha-D-mannosyl)8-beta-D-mannosyl-diacetylchitobiosyl-L-asparagine (protein) + 2 H2O => (alpha-D-mannosyl)7-beta-D-mannosyl-diacetylchitobiosyl-L-asparagine, isoform A (protein) + glucose + mannose in the Golgi apparatus. HMR_7303, no gene assigned.
- glucosyl-(alpha-D-mannosyl)7-beta-D-mannosyl-diacetylchitobiosyl-L-asparagine, isoform C (protein) + 2 H2O => (alpha-D-mannosyl)6-beta-D-mannosyl-diacetylchitobiosyl-L-asparagine (protein) (C) + glucose + mannose in the Golgi apparatus. HMR_7304, no gene assigned.
- glucosyl-(alpha-D-mannosyl)7-beta-D-mannosyl-diacetylchitobiosyl-L-asparagine, isoform B (protein) + 2 H2O => (alpha-D-mannosyl)6-beta-D-mannosyl-diacetylchitobiosyl-L-asparagine (protein) (B2) + glucose + mannose in the Golgi apparatus. HMR_7305, no gene assigned.
- glucosyl-(alpha-D-mannosyl)6-beta-D-mannosyl-diacetylchitobiosyl-L-asparagine (protein) + 2 H2O => (alpha-D-mannosyl)5-beta-D-mannosyl-diacetylchitobiosyl-L-asparagine (protein) (B1) + glucose + mannose in the Golgi apparatus. HMR_7306, no gene assigned.
- dolichyl-D-glucosyl-phosphate + H2O => dolichyl-phosphate + glucose in the endoplasmic reticulum. HMR_8692, no gene assigned.
- n4m2masn + UDP-N-acetylglucosamine => n5m2masn + UDP in the Golgi apparatus. HMR_8695, no gene assigned.

Subsystem: N-glycan metabolism